EMBL GEMs Spiroplasma culicicola AES 1: Cysteine Metabolism
Organism: Spiroplasma culicicola AES 1
7 reactions and 4 genes.
The model file names no subsystems; reactions are grouped by the subsystem or pathway that their identifiers have in BiGG, VMH, KEGG or MetaCyc, so a group may be only a fragment of its pathway.

1. Alanyl aminopeptidase (cys-gly) (AMPTASECG), EC 3.4.13.18
   Cys-Gly + H2O → L-Cysteine + Glycine  (cytosol)
   Genes: WP_025363563.1

2. Cysteine desulfurase (CYSDSF)
   L-Cysteine → L-Alanine + Sulfur  (cytosol)

3. Sulfate adenyltransferase (SADT2), EC 2.7.7.4
   ATP + GTP + H2O + Sulfate → Adenosine 5'-phosphosulfate + GDP + Phosphate + Diphosphate  (cytosol)
   Genes: WP_025363567.1

4. Adenylyl-sulfate kinase (ADSK), EC 2.7.1.25
   Adenosine 5'-phosphosulfate + ATP → ADP + H+ + 3'-Phosphoadenylyl sulfate  (cytosol)

5. Phosphoadenylyl-sulfate reductase (thioredoxin) (PAPSR), EC 1.8.4.8
   3'-Phosphoadenylyl sulfate + Reduced thioredoxin → 2 H+ + Adenosine 3',5'-bisphosphate + Sulfite + Oxidized thioredoxin  (cytosol)
   Genes: WP_025362733.1

6. 3',5'-bisphosphate nucleotidase (BPNT), EC 3.1.3.7
   H2O + Adenosine 3',5'-bisphosphate → AMP + Phosphate  (cytosol)

7. Sulfite reductase  NADPH2 (SULR), EC 1.8.1.2
   5 H+ + 3 NADPH + Sulfite → 3 H2O + Hydrogen sulfide + 3 NADP+  (cytosol)
   Genes: WP_025363070.1

Genes: WP_025363563.1, WP_025362733.1, WP_025363567.1, WP_025363070.1